Gut microbiome atlas model msp_0158: Streptomycin biosynthesis
Organism: [Eubacterium] sp. CAG:252 (metagenomic species pangenome msp_0158)
7 reactions.
The model file names no subsystems; reactions are grouped by the subsystem or pathway that their identifiers have in BiGG, VMH, KEGG or MetaCyc, so a group may be only a fragment of its pathway.

1. ATP:D-glucose 6-phosphotransferase, EC 2.7.1.1, 2.7.1.2
   ATP + D-Glucose → ADP + D-glucose-6-phosphate  (cytosol)

2. myo-Inositol:NAD+ 2-oxidoreductase, EC 1.1.1.18
   NADH + H+ + 2-Inosose → NAD + L-Inositol  (cytosol)

3. 1D-myo-Inositol 3-phosphate phosphahydrolase, EC 3.1.3.25
   H2O + Inositol 3-phosphate → Phosphate + H+ + L-Inositol  (cytosol)

4. dTTP:alpha-D-glucose-1-phosphate thymidylyltransferase, EC 2.7.7.24, 2.7.7.33
   Glucose-1-phosphate + TTP ⇌ PPi + dTDPglucose  (cytosol)

5. dTDPglucose 4,6-hydro-lyase, EC 4.2.1.46
   dTDPglucose → H2O + dTDP-4-oxo-6-deoxy-D-glucose  (cytosol)

6. dTDP-4-dehydro-6-deoxy-D-glucose 3,5-epimerase, EC 5.1.3.13
   dTDP-4-oxo-6-deoxy-D-glucose ⇌ dTDP-4-oxo-L-rhamnose  (cytosol)

7. dTDP-6-deoxy-L-mannose:NADP+ 4-oxidoreductase, EC 1.1.1.133
   NADPH + H+ + dTDP-4-oxo-L-rhamnose → NADP + dTDP-rhamnose  (cytosol)